Lactobacillus kullabergensis strain Biut2 (Tjmoutinho/Lactobacillus): Pantothenate and CoA biosynthesis
Organism: Lactobacillus kullabergensis
6 reactions and 4 genes.
The model file names no subsystems; reactions are grouped by the subsystem or pathway that their identifiers have in BiGG, VMH, KEGG or MetaCyc, so a group may be only a fragment of its pathway.

reaction | equation | compartment | EC | gene rule | PMID
rxn12510_c: ATP:pantothenate 4'-phosphotransferase | ATP + PAN <-> ADP + H+ + 4-phosphopantothenate | cytosol | 2.7.1.33 | (1218493_._3_._peg_._117 or 1218493_._3_._peg_._243) or (1218493_._3_._peg_._117 or 1218493_._3_._peg_._243) | -
rxn03047_c: ATP:pantothenate 4'-phosphotransferase | ATP + N-Pantothenoylcysteine <-> ADP + H+ + (R)-4'-Phosphopantothenoyl-L-cysteine | cytosol | 2.7.1.33 | 1218493_._3_._peg_._117 or 1218493_._3_._peg_._243 | -
rxn02128_c: ATP:pantothenate 4'-phosphotransferase | ATP + Pantetheine <-> ADP + H+ + Phosphopantetheine | cytosol | 2.7.1.33, 2.7.1.34 | 1218493_._3_._peg_._117 or 1218493_._3_._peg_._243 | -
rxn02175_c: ATP:pantetheine-4'-phosphate adenylyltransferase | ATP + Phosphopantetheine <-> PPi + Dephospho-CoA | cytosol | 2.7.7.3 | 1218493_._3_._peg_._959 | -
rxn00100_c: ATP:dephospho-CoA 3'-phosphotransferase | ATP + Dephospho-CoA -> ADP + CoA + H+ | cytosol | 2.7.1.24 | 1218493_._3_._peg_._1328 | -
rxn06022_c: [Acyl-carrier-protein] 4'-pantetheine-phosphohydrolase | 2 H+ + Phosphopantetheine + apo-ACP -> H2O + ACP | cytosol | 3.1.4.14 | - | -